Reactions with no subsystem in an organism or community that the file does not name (part 6 of 42)
Subsystem of Prokaryote_Universal (emmamglass/reconstructor), a genome-scale metabolic model of an organism or community that the file does not name. It holds 10670 reactions.

reaction | equation | compartment | EC | gene rule | PMID
Peptidoglycan Glycosyltransferase | 2 GlcNAc-(1->4)-MurNAc-pentapeptide-diphosphoundecaprenol <-> Bactoprenyl diphosphate + [N-acetylglucosamine-N-acetylmuramoyl-L-alanyl-D-glutamyl-L-lysyl-D-alanyl-D-alanine]2 diphospho-undecaprenyl | cytosol | 2.4.1.129 | - | -
undecaprenyl-diphosphate synthase | Isopentenyldiphosphate + (E,E,E,E,E,E,E,Z,Z) Decaprenyl diphosphate <-> PPi + H+ + Bactoprenyl diphosphate | cytosol | - | - | -
rxn43786_c | 4,6-pyruvyl-alpha-D-galactosyl-(1->4)-beta-D-glucoronosyl-(1->3)-2-O-acetyl-alpha-D-galactosyl-(1->3)-alpha-L-fucosyl-(1->4)-2,3-di-O-acetyl-alpha-L-fucosyl-(1->3)-beta-D-glucosyl-diphosphoundecaprenol + core oligosaccharide-lipid A (E. coli K-12 core type) <-> Bactoprenyl diphosphate + E. coli M-antigen-core oligosaccharide-lipid A | cytosol | - | - | -
Peptidoglycan Transpeptidase (Gram-Negative Bacteria) | 2 [N-acetylglucosamine-N-acetylmuramoyl-L-alanyl-D-glutamyl-L-lysyl-D-alanyl-D-alanine]2 diphospho-undecaprenyl <-> D-Alanine + a peptidoglycan with D,D cross-links (meso-diaminopimelate containing) | cytosol | - | - | -
palmitoyl-lipoteichoic acid synthesis (n=24), unlinked, D-alanine substituted | 24 ATP + 24 D-Alanine + Palmitoyllipoteichoic acid (n=24), linked, unsubstituted <-> 24 PPi + 24 AMP + 48 H+ + Palmitoyllipoteichoic acid (n=24), linked, D-alanine substituted | cytosol | - | - | -
myristoyl-lipoteichoic acid synthesis (n=24), unlinked, D-alanine substituted | 24 ATP + 24 D-Alanine + Myristoyllipoteichoic acid (n=24), linked, unsubstituted <-> 24 PPi + 24 AMP + 50 H+ + Myristoyllipoteichoic acid (n=24), linked, D-alanine substituted | cytosol | - | - | -
stearoyl-lipoteichoic acid synthesis (n=24), unlinked, D-alanine substituted | 24 ATP + 24 D-Alanine + Stearoyllipoteichoic acid (n=24), linked, unsubstituted <-> 24 PPi + 24 AMP + 48 H+ + Stearoyllipoteichoic acid (n=24), linked, D-alanine substituted | cytosol | - | - | -
isoheptadecanoyl-lipoteichoic acid synthesis (n=24), unlinked, D-alanine substituted | 24 ATP + 24 D-Alanine + Isoheptadecanoyllipoteichoic acid (n=24), linked, unsubstituted <-> 24 PPi + 24 AMP + 48 H+ + Isoheptadecanoyllipoteichoic acid (n=24), linked, D-alanine substituted | cytosol | - | - | -
anteisoheptadecanoyl-lipoteichoic acid synthesis (n=24), unlinked, D-alanine substituted | 24 ATP + 24 D-Alanine + Anteisoheptadecanoyllipoteichoic acid (n=24), linked, unsubstituted <-> 24 PPi + 24 AMP + 48 H+ + Anteisoheptadecanoyllipoteichoic acid (n=24), linked, D-alanine substituted | cytosol | - | - | -
isotetradecanoyl-lipoteichoic acid synthesis (n=24), unlinked, D-alanine substituted | 24 ATP + 24 D-Alanine + Isotetradecanoyllipoteichoic acid (n=24), linked, unsubstituted <-> 24 PPi + 24 AMP + 48 H+ + Isotetradecanoyllipoteichoic acid (n=24), linked, D-alanine substituted | cytosol | - | - | -
isopentadecanoyl-lipoteichoic acid synthesis (n=24), unlinked, D-alanine substituted | 24 ATP + 24 D-Alanine + Isopentadecanoyllipoteichoic acid (n=24), linked, unsubstituted <-> 24 PPi + 24 AMP + 48 H+ + Isopentadecanoyllipoteichoic acid (n=24), linked, D-alanine substituted | cytosol | - | - | -
anteisopentadecanoyl-lipoteichoic acid synthesis (n=24), unlinked, D-alanine substituted | 24 ATP + 24 D-Alanine + Anteisopentadecanoyllipoteichoic acid (n=24), linked, unsubstituted <-> 24 PPi + 24 AMP + 47 H+ + Anteisopentadecanoyllipoteichoic acid (n=24), linked, D-alanine substituted | cytosol | - | - | -
isohexadecanoyl-lipoteichoic acid synthesis (n=24), unlinked, D-alanine substituted | 24 ATP + 24 D-Alanine + Isohexadecanoyllipoteichoic acid (n=24), linked, unsubstituted <-> 24 PPi + 24 AMP + 48 H+ + Isohexadecanoyllipoteichoic acid (n=24), linked, D-alanine substituted | cytosol | - | - | -
Peptidoglyan subunit crosslinking reaction | PeptidoglycansubunitofEscherichiacoli <-> D-Alanine + Peptidoglycan subunit crosslinked | cytosol | - | - | -
UDP-N-acetylmuramoyl-L-alanyl-gamma-D-glutamyl-L-lysyl-D-alanyl-D-alanine carboxypeptidase | H2O + UDPMurAc(oyl-L-Ala-D-gamma-Glu-L-Lys-D-Ala-D-Ala) <-> D-Alanine + UDP-N-acetylmuramoyl-L-alanyl-D-glutamyl-L-lysyl-D-alanine | cytosol | - | - | -
UDP-N-acetylmuramoyl-L-alanyl-D-glutamyl-6-carboxy-L-lysyl-D-alanyl-D-alanine carboxypeptidase | H2O + UDP-N-acetylmuramoyl-L-alanyl-D-glutamyl-6-carboxy-L-lysyl-D-alanyl- D-alanine <-> D-Alanine + UDP-N-acetylmuramoyl-L-Ala-D-gamma-Glu-6-carboxy-L-Lys-D-Ala | cytosol | 3.4.17.8 | - | -
Dd-Carboxypeptidase | H2O + NAcMur-Peptide-NAcGlc-Undecaprenols <-> D-Alanine + NAcMur-4Peptide-NAcGlc-Undecaprenols | cytosol | 3.4.16.4 | - | -
Dd-Carboxypeptidase | H2O + NAcMur-Peptide-NAcGlc-Undecaprenols <-> D-Alanine + NAcMur-4Peptide-NAcGlc-Undecaprenols | cytosol | 3.4.16.4 | - | -
Muramoyltetrapeptide Carboxypeptidase | H2O + N-Acetyl-D-glucosaminyl-N-acetylmuramoyl-L-Ala-D-glutamyl-6-carboxy- L-lysyl-D-alanine <-> D-Alanine + N-Acetyl-D-glucosaminyl-N-acetylmuramoyl-L-Ala-D-glutamyl-6-carboxy- L-lysine | cytosol | 3.4.17.13 | - | -
peptidoglycan L,D-transpeptidase | CPD0-1182 + CPD0-1183 <-> D-Alanine + CPD0-1185 | cytosol | - | - | -
D-Alanine:Oxygen Oxidoreductase (Deaminating) | H2O + O2 + D-Alanine -> NH3 + Pyruvate + H2O2 | cytosol | 1.4.3.19, 1.4.3.3 | - | -
(S)-2-Acetolactate pyruvate-lyase (carboxylating) | TPP + (2S)-2-hydroxy-2-methyl-3-oxobutanoate <-> Pyruvate + 2-Hydroxyethyl-ThPP | cytosol | 2.2.1.6 | - | -
3-Deoxy-D-Manno-Octulosonate D-Arabinose-Lyase (Pyruvate-Forming) | KDO <-> Pyruvate + aldehydo-D-arabinose | cytosol | 4.1.2.23 | - | -
RXN-12074 | (D)-4-hydroxy-4-methyl-2-oxoglutarate <-> 2 Pyruvate | cytosol | 4.1.3.17 | - | -
2,3-Diaminopropionate Ammonia-Lyase | H2O + H+ + 2-amino-3-ammoniopropanoate <-> 2 NH3 + Pyruvate | cytosol | 4.3.1.15 | - | -
Acylpyruvate Hydrolase | H2O + 3-Acyl-pyruvates <-> Pyruvate + H+ + Carboxylates | cytosol | 3.7.1.5 | - | -
Alanine-Oxo Acid Aminotransferase | L-Alanine + 2-Oxo-carboxylates <-> Pyruvate + L-Amino-Acids | cytosol | 2.6.1.12 | - | -
CYSTHIOCYS-RXN | H2O + Cystine <-> NH3 + Pyruvate + Thiocysteine | cytosol | 4.4.1.-, 4.4.1.35 | - | -
oximase | Acetone + pyruvic oxime <-> Pyruvate + Acetoxime | cytosol | 2.6.3.1 | - | -
pyruvate:flavodoxin oxidoreductase | CoA + Pyruvate + Oxidized-flavodoxins <-> CO2 + Acetyl-CoA + H+ + Reduced-flavodoxins | cytosol | 1.2.7.1, 1.2.99.- | - | -
Acetyl-CoA:cortisol O-acetyltransferase | Acetyl-CoA + Cortisol <-> CoA + Cortell | cytosol | 2.3.1.27 | - | -
Acetyl-CoA:gentamicin-C1a N2'-acetyltransferase | Acetyl-CoA + Gentamicin C1a -> CoA + H+ + N2'-Acetylgentamicin C1a | cytosol | 2.3.1.59 | - | -
Acetyl-CoA:chloramphenicol O3-acetyltransferase | Acetyl-CoA + Chloramphenicol <-> CoA + Chloramphenicol 3-acetate | cytosol | 2.3.1.28 | - | -
Acetyl-CoA:imidazole N-acetyltransferase | Acetyl-CoA + Imidazole <-> CoA + H+ + N-Acetylimidazole | cytosol | 2.3.1.2 | - | -
Acetyl-CoA:thioethanolamine S-acetyltransferase | Acetyl-CoA + Cysteamine <-> CoA + S-Acetylthioethanolamine | cytosol | 2.3.1.11 | - | -
Acetyl-CoA:N-hydroxyarylamine O-acetyltransferase | Acetyl-CoA + N-Hydroxyarylamine <-> CoA + N-Acetoxyarylamine | cytosol | 2.3.1.118 | - | -
acetyl-CoA:taxan-10beta-ol O-acetyltransferase | Acetyl-CoA + 10-Desacetyltaxuyunnanin C <-> CoA + Taxuyunnanin C | cytosol | 2.3.1.163 | - | -
B-Ketoacyl Synthetase (Palmitate, N-C16:0) | 14 NADPH + Acetyl-CoA + 20 H+ + 7 Malonyl-CoA -> 6 H2O + 14 NADP + 8 CoA + 7 CO2 + Palmitate | cytosol | - | - | -
Hexadecanoate:hydrogen-peroxide oxidoreductase | 2 H2O2 + H+ + Palmitate -> 3 H2O + CO2 + Pentadecanal | cytosol | 1.11.1.3 | - | -
aldehyde dehydrogenase (pentadecanal, NAD) | H2O + NAD + Pentadecanal <-> NADH + 2 H+ + pentadecanoate (C15:0) | cytosol | - | - | -
2-acyl-glycerophospho-ethanolamine acyltransferase (n-C16:0) | ATP + Palmitate + 2-Acyl-sn-glycero-3-phosphoethanolamine (n-C16:0) <-> PPi + AMP + H+ + phosphatidylethanolamine dihexadecanoyl | cytosol | 2.3.1.40 | - | -
apolipoprotein N-acyltransferase (phosphatidylethanolamine, periplasm) | applipoprotein + phosphatidylethanolamine dihexadecanoyl <-> H+ + Lipoprotein + 2-Acyl-sn-glycero-3-phosphoethanolamine (n-C16:0) | cytosol | - | - | -
apolipoprotein N-acyltransferase (phosphatidylglycerol, periplasm) | applipoprotein + Phosphatidylglycerol dihexadecanoyl <-> H+ + Lipoprotein + 2-Acyl-sn-glycero-3-phosphoglycerol hexadecanoyl | cytosol | - | - | -
2-acyl-glycerophospho-glycerol acyltransferase (n-C16:0) | ATP + Palmitate + 2-Acyl-sn-glycero-3-phosphoglycerol hexadecanoyl <-> PPi + AMP + H+ + Phosphatidylglycerol dihexadecanoyl | cytosol | 2.3.1.40 | - | -
cardiolipin hydrolase (periplasm, n-C16:0) | H2O + cardiolipin tetrahexadecanoyl <-> 1,2-dihexadecanoyl-sn-glycerol 3-phosphate + Phosphatidylglycerol dihexadecanoyl | cytosol | - | - | -
1-hexadecanoyl-sn-glycerol 3-phosphate O-acyltransferase (n-C16:0) | H+ + Palmitoyl-ACP + 1-hexadecanoyl-sn-glycerol 3-phosphate <-> ACP + 1,2-dihexadecanoyl-sn-glycerol 3-phosphate | cytosol | 2.3.1.51 | - | -
14-methyl-hexa-decanoyl-ACP:[acyl-carrier-protein] transferase | CoA + 2 H+ + 14-methyl-hexa-decanoyl-ACP <-> fa12coa + ACP | cytosol | 2.3.1.0 | - | -
FACOAL170(anteiso) | ATP + CoA + fa12 <-> PPi + AMP + fa12coa | cytosol | 6.2.1.3 | - | -
anteisoheptadecanoyl-glycerol-3-phosphate O-acyltransferase | Glycerol-3-phosphate + fa12coa <-> CoA + 1-anteisoheptadecanoyl-sn-glycerol 3-phosphate | cytosol | 2.3.1.15 | - | -
anteisoheptadecanoyl-1-acylglycerol-3-phosphate O-acyltransferase | fa12coa + 1-anteisoheptadecanoyl-sn-glycerol 3-phosphate <-> CoA + H+ + 1,2-dianteisoheptadecanoyl-sn-glycerol 3-phosphate | cytosol | 2.3.1.51 | - | -
anteisoheptadecanoyl-phosphatidate cytidylyltransferase | CTP + 1,2-dianteisoheptadecanoyl-sn-glycerol 3-phosphate <-> PPi + H+ + CDP-1,2-dianteisoheptadecanoylglycerol | cytosol | 2.7.7.41 | - | -
anteisoheptadecanoyl-CDPdiacylglycerol-serine O-phosphatidyltransferase | L-Serine + CDP-1,2-dianteisoheptadecanoylglycerol <-> CMP + 2 H+ + Dianteisoheptadecanoylphosphatidylserine | cytosol | 2.7.8.8 | - | -
anteisoheptadecanoyl-phosphatidylserine decarboxylase | 2 H+ + Dianteisoheptadecanoylphosphatidylserine <-> CO2 + Dianteisoheptadecanoylphosphatidylethanolamine | cytosol | 4.1.1.65 | - | -
anteisoheptadecanoyl-CDPdiacylglycerol:sn-glycerol-3-phosphate 3-phosphatidyltransferase | Glycerol-3-phosphate + CDP-1,2-dianteisoheptadecanoylglycerol <-> CMP + Dianteisoheptadecanoylphosphatidylglycerophosphate | cytosol | 2.7.8.5 | - | -
anteisoheptadecanoyl-Phosphatidylglycerophosphate phosphohydrolase | H2O + Dianteisoheptadecanoylphosphatidylglycerophosphate <-> Phosphate + H+ + Dianteisoheptadecanoylphosphatidylglycerol | cytosol | 3.1.3.27 | - | -
anteisoheptadecanoyl-cardiolipin synthase | 2 Dianteisoheptadecanoylphosphatidylglycerol <-> Glycerol + Anteisoheptadecanoylcardiolipin (B. subtilis) | cytosol | - | - | -
Glycerol hydro-lyase | Glycerol -> H2O + Lactaldehyde | cytosol | 4.2.1.30 | - | -
Lactaldehyde:NAD+ 1-oxidoreductase | NAD + Lactaldehyde <-> NADH + H+ + 2-Oxopropanal | cytosol | 1.1.1.21 | - | -
lactaldehyde:NADP+ oxidoreductase | NADP + Lactaldehyde <-> NADPH + H+ + 2-Oxopropanal | cytosol | 1.1.1.283 | - | -
lactaldehyde:NADP+ oxidoreductase | NADP + D-Lactaldehyde <-> NADPH + H+ + 2-Oxopropanal | cytosol | 1.1.1.283 | - | -
Aldehyde Dehydrogenase [Nad(P)+] | H2O + NADP + 2-Oxopropanal <-> NADPH + D-Lactate | cytosol | 1.2.1.5 | - | -
Aldehyde Dehydrogenase [Nad(P)+] | H2O + NADP + D-Lactaldehyde <-> NADPH + 2 H+ + D-Lactate | cytosol | 1.2.1.5 | - | -
Aldehyde Dehydrogenase [Nad(P)+] | H2O + NADP + L-Lactaldehyde <-> NADPH + 2 H+ + D-Lactate | cytosol | 1.2.1.5 | - | -
Aldehyde Dehydrogenase [Nad(P)+] | H2O + NAD + L-Lactaldehyde <-> NADH + 2 H+ + D-Lactate | cytosol | 1.2.1.5 | - | -
Aldehyde Dehydrogenase [Nad(P)+] | H2O + NAD + 2-Oxopropanal <-> NADH + D-Lactate | cytosol | 1.2.1.3, 1.2.1.5 | - | -
DLACTDEHYDROGFAD-RXN | 2 H+ + D-Lactate + Plastoquinone A <-> Pyruvate + plastoquinol A | cytosol | 1.1.-.- | - | -
hydroxyacetone synthase | Pyruvate + Formaldehyde + H+ -> CO2 + Acetol | cytosol | - | - | -
aldose reductase (acetol) | NADH + H+ + Acetol <-> NAD + (R)-1,2-Propanediol | cytosol | - | - | -
alcohol dehydrogenase [NAD(P)+] | NADP + (R)-1,2-Propanediol <-> NADPH + H+ + L-Lactaldehyde | cytosol | 1.1.1.71 | - | -
Propane-1,2-diol:NADP+ oxidoreductase | NADP + 1,2-Propanediol <-> NADPH + H+ + L-Lactaldehyde | cytosol | 1.1.1.55 | - | -
Lactaldehyde dehydrogenase | H2O + NAD + L-Lactaldehyde <-> NADH + 2 H+ + Lactate | cytosol | 1.2.1.22 | - | -
Hydroxyacylglutathione hydrolase, cytoplasmic isozyme | H2O + (R)-S-Lactoylglutathione <-> GSH + H+ + Lactate | cytosol | - | - | -
rxn00353 | 2 GSH -> 2 H+ + Oxidized glutathione | cytosol | 1.8.4.- | - | -
GSH-cystine transhydrogenase | 2 GSH + Cystine <-> 2 L-Cysteine + Oxidized glutathione | cytosol | 1.8.4.4 | - | -
NADPH:CoA-glutathione oxidoreductase | NADP + 2 L-Cysteine <-> NADPH + H+ + L-Cystine | cytosol | 1.8.1.10 | - | -
O-Succinyl-L-homoserine succinate-lyase (adding cysteine) | L-Cysteine + O-Succinyl-L-homoserine -> Succinate + H+ + Cystathionine | cytosol | 2.5.1.48 | - | -
Cystathionine L-homocysteine-lyase (deaminating) | H2O + Cystathionine -> NH3 + Pyruvate + Homocysteine | cytosol | 4.4.1.8 | - | -
aminopentol aminotransferase | Pyruvate + (2S,3S,5R,10R,12S,14S,15R,16R)-2-amino-12,16-dimethylicosane-3,5,10,14,15-pentol <-> L-Alanine + (3S,5R,10R,12S,14S,15R,16R)-3,5,10,14,15-pentahydroxy-12,16-dimethyleicosan-2-one | cytosol | - | - | -
N-Acetylmuramoyl-Ala amidohydrolase | H2O + N-Acetylmuramoyl-Ala <-> L-Alanine + N-Acetylmuramate | cytosol | - | - | -
RXN0-6985 | H2O + (2S)-2-{[(2S)-2-azaniumyl-4-(methylsulfanyl)butanoyl]amino}propanoate <-> L-Alanine + L-Methionine | cytosol | 3.4.13.18 | - | -
RXN0-6980 | H2O + (2S,3S)-2-{[(2S)-2-azaniumylpropanoyl]amino}-3-hydroxybutanoate <-> L-Alanine + L-Threonine | cytosol | 3.4.13.18 | - | -
RXN-10838 | 2 L-Alanine + N-Adpt <-> 2 H2O + N-acetyldemethyl-PTT | cytosol | - | - | -
RXN0-279 | H2O + 3-Sulfinoalanine <-> L-Alanine + Sulfite | cytosol | 4.4.1.- | - | -
(R)-3-Amino-2-Methylpropionate--Pyruvate Aminotransferase | Pyruvate + D-3-Amino-isobutanoate <-> L-Alanine + (2S)-2-methyl-3-oxopropanoate | cytosol | 2.6.1.40 | - | -
molybdopterin synthase sulfurtransferase | L-Cysteine + Carboxyadenylated-MPT-synthases <-> AMP + L-Alanine + Thiocarboxylated-MPT-synthases | cytosol | 2.8.1.7 | - | -
RXN0-2061 | H2O + UDP-N-acetylmuramoyl-L-Ala-D-gamma-Glu-6-carboxy-L-Lys-D-Ala <-> L-Alanine + UDP-N-acetylmuramoyl-L-alanyl-D-gamma-glutamyl-meso-2-6-diaminopimelate | cytosol | - | - | -
aminopeptidase (ala-asp) | H2O + L-ala-L-asp <-> L-Alanine + L-Aspartate | cytosol | - | - | -
aminopeptidase (ala-his) | H2O + L-ala-L-his <-> L-Alanine + L-Histidine | cytosol | - | - | -
aminopeptidase (ala-leu) | H2O + L-ala-L-leu <-> L-Alanine + L-Leucine | cytosol | - | - | -
aminopeptidase (ala-gln) | H2O + L-ala-L-gln <-> L-Alanine + L-Glutamine | cytosol | - | - | -
aminopeptidase (ala-thr) | H2O + L-ala-L-thr <-> L-Alanine + L-Threonine | cytosol | - | - | -
aminopeptidase (met-ala) | H2O + L-met-L-ala <-> L-Alanine + L-Methionine | cytosol | - | - | -
RXN0-2023 | ATP + L-Cysteine + Uridine <-> PPi + AMP + L-Alanine + 2-thiouridine | cytosol | - | - | -
Selenocysteine reductase | Pyridoxine phosphate + Selenocysteine <-> Pyridoxal phosphate + L-Alanine + H+ + Selenide | cytosol | - | - | -
rxn41937_c | Pyridoxamine phosphate + Deaminated-Amine-Donors <-> Pyridoxal phosphate + Aminated-Amine-Donors | cytosol | - | - | -
RXN0-5200 | 2-Oxobutyrate + Aminated-Amine-Donors <-> 2-Aminobutyrate + Deaminated-Amine-Donors | cytosol | 2.6.1.- | - | -
rxn44892_c | GSH + Deaminated-Amine-Donors <-> Aminated-Amine-Donors + 5-({(2R)-1-[(carboxylatomethyl)amino]-1-oxo-3-sulfanylpropan-2-yl}amino)-2,5-dioxopentanoate | cytosol | - | - | -
R15-RXN | Pyruvate + L-Methionine <-> L-Alanine + 4-methylthio 2-oxobutyrate | cytosol | 2.6.1.88 | - | -
RXN-2205 | L-Alanine + 2-Oxo-5-methylthiopentanoic acid <-> Pyruvate + Homomethionine | cytosol | 2.6.1.- | - | -
(R)-citramalyl-CoA lyase | (3R)-citramalyl-CoA <-> Pyruvate + Acetyl-CoA | cytosol | 4.1.3.-, 4.1.3.46 | - | -
RXN-8843 | Pyruvate + Propanal -> 2 H+ + (3Z)-4-hydroxy-2-oxohexenoate | cytosol | - | - | -
Alkyl Cysteine Lyase | H2O + S-Alkyl-L-Cysteines <-> NH3 + Pyruvate + Alkyl-Thiols | cytosol | 4.4.1.6 | - | -
PYRUVATEDECARB-RXN | Pyruvate + H+ + Lipoamide -> CO2 + S-Acetyldihydrolipoamide | cytosol | 1.2.4.1 | - | -
Pyruvate dehydrogenase | H2O + Pyruvate + Ubiquinone-8 <-> CO2 + Acetate + ubiquinol(8) | cytosol | 1.2.2.2 | - | -
Platelet-Activating Factor Acetylhydrolase | H2O + Alkyl-acetyl-glycero-phosphocholines <-> Acetate + H+ + 1-Alkyl-sn-glycero-3-phosphocholines | cytosol | 3.1.1.47 | - | -
acetylornithine deacetylase | H2O + N-Acetylornithine <-> Acetate + 2,5-Diaminopentanoate | cytosol | 3.5.1.16 | - | -
O3-Acetyl-L-serine acetate-lyase (adding hydrogen sulfide) | H2S2O3 + O-Acetyl-L-serine + trdrd <-> Acetate + H+ + Sulfite + L-Cysteine + trdox | cytosol | 2.5.1.47, 2.5.1.49 | - | -
O3-Acetyl-L-serine acetate-lyase (adding hydrogen sulfide) | H2S2O3 + O-Acetyl-L-serine + trdrd <-> Acetate + H+ + Sulfite + L-Cysteine + trdox | cytosol | 2.5.1.47, 2.5.1.49 | - | -
O3-Acetyl-L-serine acetate-lyase (adding hydrogen sulfide) | H2S2O3 + O-Acetyl-L-serine + trdrd <-> Acetate + H+ + Sulfite + L-Cysteine + trdox | cytosol | 2.5.1.47, 2.5.1.49 | - | -
RXN-1408 | Acetate + indol -> 2 H+ + Indoleacetate | cytosol | - | - | -
UDPglucose:indole-3-acetate beta-D-glucosyltransferase | UDP-glucose + H+ + Indoleacetate <-> UDP + Indole-3-acetyl-beta-1-D-glucoside | cytosol | - | - | -
Indole-3-Acetyl-Beta-1-D-Glucoside:Myo-Inositol Indoleacetyltransferase | L-Inositol + Indole-3-acetyl-beta-1-D-glucoside <-> D-Glucose + Indole-3-acetyl-myo-inositol | cytosol | 2.3.1.72 | - | -
Cholesteryl-beta-D-glucoside glucohydrolase | H2O + Cholesteryl-beta-D-glucoside <-> D-Glucose + Cholesterol | cytosol | 3.2.1.104 | - | -
Isomaltose 6-alpha-D-glucanohydrolase | H2O + Brachiose <-> 2 D-Glucose | cytosol | 3.2.1.10 | - | -
rxn03444 | D-Glucose + Tyrosol <-> H2O + Salidroside | cytosol | - | - | -
1-O-Trans-Cinnamoyl-Beta-D-Glucopyranose:Alcohol O-Cinnamoyltransferase | Methanol + trans-Cinnamoyl beta-D-glucoside <-> D-Glucose + Methyl cinnamate | cytosol | 2.3.1.152 | - | -
1-O-Trans-Cinnamoyl-Beta-D-Glucopyranose:Alcohol O-Cinnamoyltransferase | Ethanol + trans-Cinnamoyl beta-D-glucoside <-> D-Glucose + Ethyl cinnamate | cytosol | 2.3.1.152 | - | -
1-O-trans-Cinnamoyl-beta-D-glucopyranose:alcohol | trans-Cinnamoyl beta-D-glucoside + ROH <-> D-Glucose + Alkyl cinnamate | cytosol | 2.3.1.152 | - | -
Protein-Alpha-D-Glucosyl-1,2-Beta-D-Galactosyl-L-Hydroxylysine Glucohydrolase | H2O + Protein alpha-D-glucosyl-1,2-beta-D-galactosyl-L-hydroxylysine <-> D-Glucose + Protein beta-D-galactosyl-L-hydroxylysine | cytosol | 3.2.1.107 | - | -
Cyanoglycoside glucohydrolase | H2O + Cyanoglycoside <-> D-Glucose + Cyanohydrin | cytosol | 3.2.1.21 | - | -
1-O-Trans-Cinnamoyl-Beta-D-Glucopyranose:Alcohol O-Cinnamoyltransferase | trans-Cinnamoyl beta-D-glucoside + Optal <-> D-Glucose + Propyl cinnamate | cytosol | 2.3.1.152 | - | -
Amylomaltase (maltohexaose) | Maltose + Maltohexaose <-> D-Glucose + Maltoheptaose | cytosol | 2.4.1.25 | - | -
D-glucose O-acetyltransferase | Acetyl-CoA + D-Glucose <-> CoA + 6-Acetyl-D-glucose | cytosol | 2.3.1.79 | - | -
Maltodextrin glucosidase (maltotetraose) | H2O + Maltotetraose <-> D-Glucose + Amylotriose | cytosol | - | - | -
Maltodextrin glucosidase (maltopentaose) | H2O + Maltopentaose <-> D-Glucose + Maltotetraose | cytosol | - | - | -
Maltodextrin glucosidase (maltohexaose) | H2O + Maltohexaose <-> D-Glucose + Maltopentaose | cytosol | - | - | -
Maltodextrin glucosidase (maltoheptaose) | H2O + Maltoheptaose <-> D-Glucose + Maltohexaose | cytosol | - | - | -
Glucokinase | ATP + D-Glucose <-> ADP + H+ + beta-D-Glucose 6-phosphate | cytosol | - | - | -
Udp-Glucose:D-Glucose-6-Phosphate 1-Alpha-D-Glucosyltransferase | UDP-glucose + beta-D-Glucose 6-phosphate <-> UDP + Trehalose 6-phosphate | cytosol | 2.4.1.15 | - | -
GDPglucose:D-glucose-6-phosphate 1-alpha-D-glucosyltransferase | D-glucose-6-phosphate + GDP-glucose <-> GDP + Trehalose 6-phosphate | cytosol | 2.4.1.36 | - | -
trehalose_monomycolate_synthesis | H+ + Trehalose 6-phosphate + M_PPM_mycolate___2_cyclopropanated_rings <-> M_Polyprenyl_mannose + M_trehalose_mycolate_phosphate_2_cyclopropanated_rings | cytosol | - | - | -
Polyprenol_monophosphomannose_synthase | GDP-mannose + DMAPP <-> GDP + M_Polyprenyl_mannose | cytosol | - | - | -
PPM_mycolate_synthase | methoxy mycolate (1 cyclopropanated ring) + M_Polyprenyl_mannose <-> H+ + M_PPM_methoxy_mycolate__1_cyclopropanated_ring | cytosol | - | - | -
PPM_mycolate_synthase | keto mycolate (1 cyclopropanated rings) + M_Polyprenyl_mannose <-> M_PPM_keto_mycolate__1_cyclopropanated_rings | cytosol | - | - | -
trehalose_monomycolate_synthesis | Trehalose 6-phosphate + M_PPM_keto_mycolate__1_cyclopropanated_rings <-> M_Polyprenyl_mannose + M_trehalose_keto_mycolate_phosphate_1_cyclopropanated_rings | cytosol | - | - | -
PPM_mycolate_synthase | keto mycolate (2 cyclopropanated rings) + M_Polyprenyl_mannose <-> H+ + M_PPM_keto_mycolate__2_cyclopropanated_rings | cytosol | - | - | -
trehalose_monomycolate_synthesis | Trehalose 6-phosphate + M_PPM_keto_mycolate__2_cyclopropanated_rings <-> M_Polyprenyl_mannose + M_trehalose_keto_mycolate_phosphate_2_cyclopropanated_rings | cytosol | - | - | -
trehalose_monomycolate_synthesis | H+ + Trehalose 6-phosphate + M_PPM_methoxy_mycolate__2_cyclopropanated_rings <-> M_Polyprenyl_mannose + M_trehalose_methoxy_mycolate_phosphate_2_cyclopropanated_rings | cytosol | - | - | -
trehalose-monomycolate-synthesis | H+ + Trehalose 6-phosphate + alpha-meroacyl-1-mycolate-ppm <-> alpha1-trehalose-monomyclolate-phosphate + Polyprenyl-mannose | cytosol | - | - | -
trehalose-monomycolate-phosphatase | H2O + alpha1-trehalose-monomyclolate-phosphate <-> Phosphate + H+ + alpha1-trehalose-monomyclolate | cytosol | - | - | -
trehalose-dimycolate-synthesis | alpha1-trehalose-monomyclolate + cis-methoxy1-trehalose-monomyclolate <-> TRHL + trehalose-dimycolate--alpha-mycolate--methoxymycolate-tdm1 | cytosol | - | - | -
tetra-acyl trehalose synthesis | 4 H+ + Palmitate + TRHL + hepta-methyl triacontanoic acid (C30:0, plus 7 methyl branches) + 2 octa-methyl tetracontatricosanoic acid (C34:0, 8 methyl-branched carbons) <-> 4 H2O + tetra-acyl trehalose | cytosol | - | - | -
Tetra-Mycolyl-Hexaarabinose-Synthesis | TRHL + trehalose dimycolate (alpha mycolate + methoxymycolate) + trehalose dimycolate (alpha mycolate + ketomycolate) <-> 2 H2O + 2 H+ + tetramycolyl hexaarabinoside (tdm2 + tdm3 + tre) (Mtb) | cytosol | - | - | -
trehalose dimycolate synthesis | H+ + TRHL + keto mycolate (1 cyclopropanated rings) + mycolate (2 cyclopropanated rings) <-> 2 H2O + trehalose dimycolate (alpha mycolate + ketomycolate) | cytosol | - | - | -
trehalose dimycolate synthesis | 2 H+ + TRHL + methoxy mycolate (1 cyclopropanated ring) + mycolate (2 cyclopropanated rings) <-> 2 H2O + trehalose dimycolate (alpha mycolate + methoxymycolate) | cytosol | - | - | -
trehalose dimycolate synthesis | 2 H+ + TRHL + methoxy mycolate (2 cyclopropanated rings) + mycolate (2 cyclopropanated rings) <-> H2O + trehalose dimycolate (alpha mycolate + methoxymycolate) | cytosol | - | - | -
trehalose_dimycolate_synthesis | H2O + M_trehalose_mycolate___2_cyclopropanated_rings + M_trehalose_methoxy_mycolate__2_cyclopropanated_rings <-> TRHL + trehalose dimycolate (alpha mycolate + methoxymycolate) | cytosol | - | - | -
maltooligosyltrehalose trehalohydrolase | H2O + maltooligosyltrehalose <-> TRHL + Maltopentaose | cytosol | - | - | -
penta-acyl-trehalose-synthesis | 5 H+ + TRHL + ocdca + 4 tri-methyl-lignoceric-acid-TB <-> 5 H2O + penta-acyl trehalose | cytosol | - | - | -
trehalose-dimycolate-synthesis | alpha1-trehalose-monomyclolate + trans-methoxy-1-trehalose-monomyclolate <-> TRHL + trehalose-dimycolate--alpha-mycolate--methoxymycolate-tdm2 | cytosol | - | - | -
trehalose-dimycolate-synthesis | alpha1-trehalose-monomyclolate + cis-keto1-trehalose-monomyclolate <-> TRHL + trehalose-dimycolate--alpha-mycolate--ketomycolate-tdm3 | cytosol | - | - | -
trehalose-dimycolate-synthesis | alpha1-trehalose-monomyclolate + trans-keto-1-trehalose-monomyclolate <-> TRHL + trehalose-dimycolate--alpha-mycolate--methoxymycolate-tdm4 | cytosol | - | - | -
tetra-mycolyl-hexaarabinose-synthesis | TRHL + trehalose-dimycolate--alpha-mycolate--methoxymycolate-tdm1 + trehalose-dimycolate--alpha-mycolate--methoxymycolate-tdm2 <-> 2 H2O + tetramycolyl-hexaarabinoside--tdm1--tdm2-tre---Mtb | cytosol | - | - | -
tetra-mycolyl-hexaarabinose-synthesis | TRHL + trehalose-dimycolate--alpha-mycolate--methoxymycolate-tdm1 + trehalose-dimycolate--alpha-mycolate--ketomycolate-tdm3 <-> 2 H2O + tetramycolyl-hexaarabinoside--tdm1--tdm3--tre---Mtb | cytosol | - | - | -
tetra-mycolyl-hexaarabinose-synthesis | TRHL + trehalose-dimycolate--alpha-mycolate--methoxymycolate-tdm1 + trehalose-dimycolate--alpha-mycolate--methoxymycolate-tdm4 <-> 2 H2O + tetramycolyl-hexaarabinoside--tdm1--tdm4--tre---Mtb | cytosol | - | - | -
tetra-mycolyl-hexaarabinose-synthesis | TRHL + trehalose-dimycolate--alpha-mycolate--methoxymycolate-tdm2 + trehalose-dimycolate--alpha-mycolate--ketomycolate-tdm3 <-> 2 H2O + tetramycolyl-hexaarabinoside--tdm2--tdm3--tre---Mtb | cytosol | - | - | -
tetra-mycolyl-hexaarabinose-synthesis | TRHL + trehalose-dimycolate--alpha-mycolate--methoxymycolate-tdm2 + trehalose-dimycolate--alpha-mycolate--methoxymycolate-tdm4 <-> 2 H2O + tetramycolyl-hexaarabinoside--tdm2--tdm4--tre---Mtb | cytosol | - | - | -
tetra-mycolyl-hexaarabinose-synthesis | TRHL + trehalose-dimycolate--alpha-mycolate--ketomycolate-tdm3 + trehalose-dimycolate--alpha-mycolate--methoxymycolate-tdm4 <-> 2 H2O + tetramycolyl-hexaarabinoside--tdm3--tdm4--tre---Mtb | cytosol | - | - | -
tri-acyl-trehalose-sulfonation | 3 H+ + TRHL + 2 ocdca + tri-methyl-lignoceric-acid-TB <-> 3 H2O + tri-acyl trehalose | cytosol | - | - | -
Alpha,Alpha-Trehalase (Glc-B) | H2O + TRHL <-> 2 beta-D-Glucose | cytosol | 3.2.1.28 | - | -
D-glucose:oxygen 2-oxidoreductase | O2 + beta-D-Glucose -> H2O2 + 2-Dehydro-D-glucose | cytosol | 1.1.3.10 | - | -
D-glucose aldose-ketose-isomerase | beta-D-Glucose <-> D-Fructose | cytosol | 5.3.1.5 | - | -
NDP-glucose:D-fructose 2-alpha-D-glucosyltransferase | D-Fructose + NDP-glucose <-> Sucrose + NDP | cytosol | 2.4.1.13 | - | -
Raffinose:Raffinose 1F-Alpha-D-Galactosyltransferase | 2 Melitose <-> Sucrose + 1F-alpha-D-Galactosylraffinose | cytosol | 2.4.1.166 | - | -
UDPgalactose:sucrose 6F-alpha-D-galactosyltransferase | UDP-galactose + Sucrose <-> UDP + Planteose | cytosol | 2.4.1.167 | - | -
rxn46059_c | Sucrose + UDP-D-galactopyranose <-> UDP + Planteose | cytosol | 2.4.1.167 | - | -
Sucrose glucosylmutase | Sucrose <-> Palatinose | cytosol | 5.4.99.11 | - | -
ADP-glucose:D-fructose 2-alpha-D-glucosyltransferase | ADP + Sucrose <-> D-Fructose + ADPglucose | cytosol | 2.4.1.13 | - | -
acyl-phosphate:D-fructose phosphotransferase | D-Fructose + Acyl phosphate <-> Carboxylic acid + H+ + D-fructose-6-phosphate | cytosol | 2.7.1.61 | - | -
Acylcholine acylhydrolase | H2O + Acylcholine <-> Carboxylic acid + H+ + Choline | cytosol | 3.1.1.8 | - | -
2-Acylglycerol Acylhydrolase | H2O + 2-Glyceride <-> Carboxylic acid + H+ + Glycerol | cytosol | 3.1.1.23 | - | -
N-Acylsphingosine amidohydrolase | H2O + Ceramide <-> Carboxylic acid + Sphingoid | cytosol | 3.5.1.23 | - | -
N-Acyl-D-aspartate amidohydrolase | H2O + N-Acyl-D-aspartate <-> Carboxylic acid + D-Aspartate | cytosol | 3.5.1.83 | - | -
2-Acyl-sn-glycero-3-phosphocholine acylhydrolase | Carboxylic acid + H+ + Glycerophosphocholine <-> H2O + 3-Lysolecithin | cytosol | 3.1.1.5 | - | -
Lysolecithin 2,3-acylmutase | 3-Lysolecithin <-> 2-Lysolecithin | cytosol | 5.4.1.1 | - | -
Phosphatidylcholine 2-acylhydrolase | H2O + Lecithin <-> Carboxylic acid + H+ + 2-Lysolecithin | cytosol | 3.1.1.4 | - | -
Acyl-CoA hydrolase | H2O + Acyl-CoA <-> CoA + Carboxylic acid + H+ | cytosol | 3.1.2.18, 3.1.2.19, 3.1.2.20 | - | -
Aldehyde:NAD+ oxidoreductase | H2O + NAD + RCHO <-> NADH + Carboxylic acid + 2 H+ | cytosol | 1.2.1.3, 1.2.1.5 | - | -
Acyl phosphate phosphohydrolase | H2O + Acyl phosphate <-> Phosphate + Carboxylic acid + H+ | cytosol | 3.6.1.7 | - | -
5'-Acylphosphoadenosine acylhydrolase | H2O + 5'-Acylphosphoadenosine <-> AMP + Carboxylic acid + 2 H+ | cytosol | 3.6.1.20 | - | -
S-Acylglutathione hydrolase | H2O + S-Acylglutathione <-> GSH + Carboxylic acid + H+ | cytosol | 3.1.2.7 | - | -
(R)-Lactaldehyde:NAD+ oxidoreductase (glutathione-formylating) | NAD + GSH + D-Lactaldehyde <-> NADH + H+ + (R)-S-Lactoylglutathione | cytosol | - | - | -
Hydroxyacylglutathione hydrolase | H2O + (R)-S-Lactoylglutathione <-> GSH + H+ + Lactate | cytosol | - | - | -
S-(2-Hydroxyacyl)glutathione hydrolase | H2O + S-(2-Hydroxyacyl)glutathione <-> GSH + H+ + 2-Hydroxy carboxylate | cytosol | 3.1.2.6 | - | -
formaldehyde glutathione ligase (spontaneous) | GSH + Formaldehyde <-> hydroxymethylglutathione | cytosol | - | - | -
formaldehyde dehydrogenase | NAD + hydroxymethylglutathione <-> NADH + H+ + S-Formylglutathione | cytosol | - | - | -
Nad-Linked Formaldehyde Dehydrogenase | NAD + GSH + Formaldehyde <-> NADH + H+ + S-Formylglutathione | cytosol | 1.2.1.1 | - | -
Formaldehyde dehydrogenase (glutathione) | NAD + GSH + Formaldehyde <-> NADH + H+ + S-Formylglutathione | cytosol | 1.2.1.1 | - | -
R-Sulfate-Ester:Glutathione R-Transferase | GSH + Ester sulfate <-> Sulfate + H+ + R-S-Glutathione | cytosol | 2.5.1.18 | - | -
Galactose-6-Sulfurylase | Porphyrans <-> Sulfate + H+ + Porphyran-With-Anhydrogalactose-Residues | cytosol | 2.5.1.5 | - | -
Chondroitinsulfatase | H2O + CHONDROITIN-4-SULFATE <-> Sulfate + H+ + Chondroitin-N-acetyl-galactosamines | cytosol | 3.1.6.12 | - | -
Chondroitinsulfatase | H2O + CHONDROITIN-4-SULFATE <-> Sulfate + H+ + Chondroitin-N-acetyl-galactosamines | cytosol | 3.1.6.12 | - | -
Iduronate-2-Sulfate Sulfatase | H2O + Heparan-sulfate-L-IdoA-2S <-> Sulfate + H+ + Heparan-sulfate-L-iduronate | cytosol | 3.1.6.13 | - | -
Iduronate-2-Sulfate Sulfatase | H2O + Heparan-sulfate-L-IdoA-2S <-> Sulfate + H+ + Heparan-sulfate-L-iduronate | cytosol | 3.1.6.13 | - | -
Chondroitinsulfatase | H2O + Heparan-NAc-Glc-6S <-> Sulfate + H+ + Heparan-NAc-Glc | cytosol | 3.1.6.14 | - | -
Chondroitinsulfatase | H2O + Heparin-sulfo-NGlc-3S <-> Sulfate + H+ + Heparin-sulfo-NGlc | cytosol | 3.1.6.15 | - | -
glucuronate-2-sulfatase | H2O + Chondroitin-sulfate-GlcA2S <-> Sulfate + H+ + Chondroitin-D-glucuronates | cytosol | 3.1.6.18 | - | -
glucuronate-2-sulfatase | H2O + Chondroitin-sulfate-GlcA2S <-> Sulfate + H+ + Chondroitin-D-glucuronates | cytosol | 3.1.6.18 | - | -
Chondroitin Sulfatase | H2O + Chondroitin-GalNAc-6S <-> Sulfate + H+ + Chondroitin-N-acetyl-galactosamines | cytosol | 3.1.6.4 | - | -
Chondroitin Sulfatase | H2O + Chondroitin-GalNAc-6S <-> Sulfate + H+ + Chondroitin-N-acetyl-galactosamines | cytosol | 3.1.6.4 | - | -
Aryl-Sulfate Sulfohydrolase | H2O + Aryl-Sulfate <-> Sulfate + H+ + Aryl-Alcohol | cytosol | 3.1.6.1 | - | -
Cerebroside-3-Sulfate 3-Sulfohydrolase | H2O + Sulfatide <-> Sulfate + H+ + A-GALACTOSYLCERAMIDE | cytosol | 3.1.6.8 | - | -
GSCYSSYN-RXN | H2O + GSH + L-Selenocysteine <-> Sulfate + 3 H+ + S-Glutathionyl-L-cysteine | cytosol | - | - | -
Chondroitin Sulfatase | H2O + Keratan-Gal-6S <-> Sulfate + H+ + Keratan-galactose | cytosol | 3.1.6.4 | - | -
Chondroitin Sulfatase | H2O + Keratan-Gal-6S <-> Sulfate + H+ + Keratan-galactose | cytosol | 3.1.6.4 | - | -
Iduronate-2-Sulfate Sulfatase | H2O + Dermatan-sulfate-L-IdoA2S <-> Sulfate + H+ + DERMATAN-L-IDURONATE | cytosol | 3.1.6.13 | - | -
Iduronate-2-Sulfate Sulfatase | H2O + Dermatan-sulfate-L-IdoA2S <-> Sulfate + H+ + DERMATAN-L-IDURONATE | cytosol | 3.1.6.13 | - | -
RXN-11570 | H2O + Keratan-sulfate-NAcGlcN6S <-> Sulfate + H+ + Keratan-sulfate-NAcGlc | cytosol | 3.1.6.14 | - | -
glucuronate-2-sulfatase | H2O + Heparan-sulfate-GlcA2S <-> Sulfate + H+ + Heparan-sulfate-D-glucuronate | cytosol | 3.1.6.18 | - | -
glucuronate-2-sulfatase | H2O + Heparan-sulfate-GlcA2S <-> Sulfate + H+ + Heparan-sulfate-D-glucuronate | cytosol | 3.1.6.18 | - | -
3-beta-hydroxysteroid sulfate sulfatase | H2O + 3-beta-hydroxyandrost-5-en-17-one 3-sulfate <-> Sulfate + H+ + DHA | cytosol | 3.1.6.2 | - | -
Arylsulfatase | H2O + Aryl-Sulfate <-> Sulfate + H+ + Aryl-Alcohol | cytosol | 3.1.6.1 | - | -
R Sulfate Ester Glutathione R Transferase | GSH + Ester sulfate <-> Sulfate + H+ + R-S-Glutathione | cytosol | 2.5.1.18 | - | -
Lumped PAPS Synthesis | 2 ATP + Sulfate <-> ADP + PPi + 3-phosphoadenylylsulfate + H+ | cytosol | 2.7.1.25, 2.7.7.4 | - | -
3'-Phosphoadenylylsulfate:choline sulfotransferase | 3-phosphoadenylylsulfate + Choline -> Adenosine 3-5-bisphosphate + H+ + Choline sulfate | cytosol | 2.8.2.6 | - | -
3'-Phosphoadenylyl-Sulfate:Benzenamine N-Sulfotransferase | 3-phosphoadenylylsulfate + Aniline -> Adenosine 3-5-bisphosphate + H+ + Benzenamine sulfate | cytosol | 2.8.2.3 | - | -
3'-Phosphoadenylylsulfate:galactosylsphingosine sulfotransferase | 3-phosphoadenylylsulfate + Psychosine -> Adenosine 3-5-bisphosphate + H+ + Psychosine sulfate | cytosol | 2.8.2.13 | - | -
3'-Phosphoadenylylsulfate:L-tyrosine-methyl-ester sulfotransferase | 3-phosphoadenylylsulfate + L-Tyrosine methyl ester -> Adenosine 3-5-bisphosphate + H+ + L-Tyrosine methyl ester 4-sulfate | cytosol | 2.8.2.9 | - | -
3'-Phosphoadenylylsulfate:Udp-N-Acetyl-D-Galactosamine-4-Sulfate 6-Sulfotransferase | 3-phosphoadenylylsulfate + UDP-N-acetyl-D-galactosamine 4-sulfate -> Adenosine 3-5-bisphosphate + H+ + UDP-N-acetyl-D-galactosamine 4,6-bissulfate | cytosol | 2.8.2.7 | - | -
3'-Phosphoadenylylsulfate:phenol sulfotransferase | 3-phosphoadenylylsulfate + Phenol -> Adenosine 3-5-bisphosphate + H+ + Arylsulfate | cytosol | 2.8.2.1 | - | -
Aryl-Sulfate Sulfohydrolase | H2O + Arylsulfate -> Sulfate + H+ + Phenol | cytosol | 3.1.6.1 | - | -
rxn40529_c | H2O + R-Secondary-Alkyl-Sulfate-Esters <-> Sulfate + H+ + S-Secondary-Alcohols | cytosol | 3.1.6.19 | - | -
rxn42875_c | 2 H2O + CPD-13005 <-> 2 Sulfate + 2 H+ + 6-O-sulfate cellulose | cytosol | 3.1.6.7 | - | -
rxn43499_c | (Z)-N-(sulfonatooxy)prop-2-enimidothioate <-> Sulfate + 2-propenyl isothiocyanate | cytosol | - | - | -
rxn47617_c | (E)-2-(4-hydroxyphenyl)-N-(sulfonatooxy)ethenimidothioate <-> Sulfate + 4-hydroxybenzyl isothiocyanate | cytosol | - | - | -
rxn41312_c | H2O + 4-hydroxybenzyl isothiocyanate <-> H+ + Thiocyanate + 4-Hydroxy-benzylalcohol | cytosol | - | - | -
rxn02648 | 2 HCN + Homocystine <-> H+ + Homocysteine + Thiocyanate + 2-Amino-4-cyanobutanoic acid | cytosol | 4.2.1.- | - | -
L-Serine hydro-lyase (adding homocysteine) | L-Serine + Homocysteine <-> H2O + Cystathionine | cytosol | 4.2.1.22 | - | -
rxn11079 | H2O + Cystathionine -> NH3 + 2-Oxobutyrate + Cysteine | cytosol | - | - | -
rxn00734 | 0.5 O2 + Phosphate + H+ + 2-Oxobutyrate -> H2O + CO2 + Propionyl phosphate | cytosol | - | - | -
Selenocystathionine Lysteine-lyase (deaminating) | H2O + Selenocystathionine <-> NH3 + 2-Oxobutyrate + Selenocysteine | cytosol | 4.4.1.1 | - | -
2-oxobutanoate:ferredoxin 2-oxidoreductase (CoA-propionylating) | CoA + 2-Oxobutyrate + Oxidizedferredoxin <-> CO2 + H+ + Propionyl-CoA + Reducedferredoxin | cytosol | 1.2.7.1, 1.2.7.2 | - | -
2-Methyl-3-oxopropanoate:NAD+ oxidoreductase (CoA-propanoylating) | NAD + CoA + 3-Oxo-2-methylpropanoate <-> NADH + CO2 + Propionyl-CoA | cytosol | 1.2.1.27 | - | -
Acetyl-Coa C-Acyltransferase, Putative / 3-Ketoacyl-Coa Thiolase, Putative | Propionyl-CoA + Chenodeoxyglycocholoyl-CoA <-> CoA + H+ + 3alpha,7alpha-Dihydroxy-5beta-24-oxocholestanoyl-CoA | cytosol | 2.3.1.16 | - | -
4,8,12-Trimethyltridecanoyl-Coa:Propanoyl-Coa C2-4,8,12-Trimethyltridecanoyltransferase | Propionyl-CoA + 4,8,12-Trimethyltridecanoyl-CoA <-> CoA + 3-Oxopristanoyl-CoA | cytosol | 2.3.1.154, 2.3.1.176 | - | -
pyruvate synthase | CoA + 2-Oxobutyrate + 2 ferredoxin (oxidized) 2[4Fe-4S] <-> CO2 + H+ + Propionyl-CoA + 2 ferredoxin (reduced) 2[4Fe-4S] | cytosol | - | - | -
methylmalonate_semialdehyde_dehydrogenase_4 | NAD + CoA + M_R_Methylmalonate_semialdehyde <-> NADH + CO2 + Propionyl-CoA | cytosol | - | - | -
Fatty-acid-oxidation--n-C170 | 7 H2O + ATP + 7 NAD + 8 CoA + 7 FAD + heptadecanoate (C17:0) <-> 7 NADH + PPi + AMP + 7 Acetyl-CoA + 8 H+ + Propionyl-CoA + 7 FADH2 | cytosol | - | - | -
Acetyl-CoA carbon-dioxide ligase | Acetyl-CoA + carboxybiotin <-> Malonyl-CoA + BIOT | cytosol | - | - | -
Malonyl-CoA:anthranilate N-malonyltransferase | Malonyl-CoA + Anthranilate -> CoA + N-Malonylanthranilate | cytosol | 2.3.1.113 | - | -
Malonyl-CoA:D-tryptophan N-malonyltransferase | Malonyl-CoA + D-Tryptophan -> CoA + H+ + N2-Malonyl-D-tryptophan | cytosol | 2.3.1.112 | - | -
Malonyl-CoA:3,4-dichloroaniline N-malonyltransferase | Malonyl-CoA + 3,4-Dichloroaniline -> CoA + N-(3,4-Dichlorophenyl)-malonamate | cytosol | 2.3.1.114 | - | -
Malonyl-CoA:flavonol-3-O-beta-D-glucoside malonyltransferase | Malonyl-CoA + Flavonol 3-O-D-glucoside -> CoA + Flavonol 3-O-(6-O-malonyl-beta-D-glucoside) | cytosol | 2.3.1.116 | - | -